AGORA2 Lactobacillus paraplantarum DSM 10667: Terpenoid backbone biosynthesis
Organism: Lactobacillus paraplantarum DSM 10667
14 reactions and 7 genes.
Reactions are grouped by the subsystem they have in other AGORA2 strains.

- Glyceraldehyde 3-phosphate + H+ + Pyruvate => CO2 + 1-deoxy-D-xylulose 5-phosphate in the cytoplasm. 1-deoxy-D-xylulose 5-phosphate synthase (EC 4.1.3.37), encoded by FD48_RS07030. MetaNetX MNXR55306.
- 1-deoxy-D-xylulose 5-phosphate + H+ + NADPH => 2-C-methyl-D-erythritol 4-phosphate + NADP+ in the cytoplasm. 1-deoxy-D-xylulose reductoisomerase (EC 1.1.1.267), no gene assigned.
- 2-C-methyl-D-erythritol 4-phosphate + CTP + H+ => 4-(cytidine 5-diphospho)-2-C-methyl-D-erythritol + Diphosphate in the cytoplasm. 2-C-methyl-D-erythritol 4-phosphate cytidylyltransferase (EC 2.7.7.60), encoded by FD48_RS01245. MetaNetX MNXR69431.
- 4-(cytidine 5-diphospho)-2-C-methyl-D-erythritol + ATP => 2-phospho-4-(cytidine 5-diphospho)-2-C-methyl-D-erythritol + ADP + H+ in the cytoplasm. 4-(cytidine 5-diphospho)-2-C-methyl-D-erythritol kinase (EC 2.7.1.148), encoded by FD48_RS04460. MetaNetX MNXR1102.
- 2-phospho-4-(cytidine 5-diphospho)-2-C-methyl-D-erythritol => 2-C-methyl-D-erythritol 2,4-cyclodiphosphate + CMP in the cytoplasm. 2-C-methyl-D-erythritol 2,4-cyclodiphosphate synthase (EC 4.6.1.12), no gene assigned. MetaNetX MNXR3474.
- 2-C-methyl-D-erythritol 2,4-cyclodiphosphate + NADH => 1-hydroxy-2-methyl-2-(E)-butenyl 4-diphosphate + H2O + NAD+ in the cytoplasm. 2C-methyl-D-erythritol 2,4 cyclodiphosphate dehydratase (EC 1.17.7.1), no gene assigned. MetaNetX MNXR55700.
- 1-hydroxy-2-methyl-2-(E)-butenyl 4-diphosphate + H+ + NADH => Dimethylallyl diphosphate + H2O + NAD+ in the cytoplasm. 1-hydroxy-2-methyl-2-(E)-butenyl 4-diphosphate reductase (dmpp) (EC 1.17.1.2), no gene assigned. MetaNetX MNXR68731.
- 2 2-trans,6-trans,10-trans-geranylgeranyl diphosphate(3-) <=> Prephytoene diphosphate + Diphosphate in the cytoplasm. geranylgeranyltransferase (EC 2.5.1.32), encoded by FD48_RS09875. MetaNetX MNXR71200.
- Prephytoene diphosphate <=> Phytoene + Diphosphate in the cytoplasm. geranylgeranyltransferase (EC 2.5.1.32), encoded by FD48_RS09875. MetaNetX MNXR8603.
- Prephytoene diphosphate <=> 15-cis-Phytoene + Diphosphate in the cytoplasm. geranylgeranyltransferase (EC 2.5.1.32), encoded by FD48_RS09875. MetaNetX MNXR15602.
- 2-trans,6-trans,10-trans-geranylgeranyl diphosphate(3-) + Isopentenyl diphosphate => all-trans-Pentaprenyl diphosphate + Diphosphate in the cytoplasm. geranylgeranyltranstransferase (EC 2.5.1.81), encoded by FD48_RS10350 or FD48_RS07945 or FD48_RS10345. MetaNetX MNXR71442.
- Isopentenyl diphosphate + all-trans-Pentaprenyl diphosphate => all-trans-Hexaprenyl diphosphate + Diphosphate in the cytoplasm. trans-pentaprenyltranstransferase (EC 2.5.1.90), encoded by FD48_RS07945 or FD48_RS10350 or FD48_RS10345. MetaNetX MNXR74519.
- all-trans-Hexaprenyl diphosphate + Isopentenyl diphosphate => all-trans-Heptaprenyl diphosphate + Diphosphate in the cytoplasm. trans-hexaprenyltranstransferase (EC 2.5.1.30), encoded by FD48_RS10345 and (FD48_RS10350 or FD48_RS07945). MetaNetX MNXR69238.
- all-trans-Heptaprenyl diphosphate + Isopentenyl diphosphate => all-trans-Octaprenyl diphosphate + Diphosphate in the cytoplasm. all-trans-Heptaprenyltransferase (EC 2.5.1.90), no gene assigned. MetaNetX MNXR74518.

Genes: FD48_RS04460, FD48_RS07030, FD48_RS09875, FD48_RS10350, FD48_RS07945, FD48_RS10345, FD48_RS01245